Fatty acid elongation in Limosilactobacillus fermentum
Subsystem of Lactobacillus fermentum strain S6 (Tjmoutinho/Lactobacillus), a genome-scale metabolic model of Limosilactobacillus fermentum. It holds 14 reactions and 3 genes.
The model file names no subsystems; reactions are grouped by the subsystem or pathway that their identifiers have in BiGG, VMH, KEGG or MetaCyc, so a group may be only a fragment of its pathway.

1. (S)-3-Hydroxyhexadecanoyl-CoA:NAD+ oxidoreductase (rxn03239_c), EC 1.1.1.211, 1.1.1.35
   NAD + (S)-3-Hydroxyhexadecanoyl-CoA <-> NADH + H+ + 3-Oxopalmitoyl-CoA  (cytosol)
   Genes: 1613_._134_._peg_._1373 or 1613_._134_._peg_._1373

2. myristoyl-CoA:acetylCoA C-myristoyltransferase (rxn02804_c), EC 2.3.1.155, 2.3.1.16
   Acetyl-CoA + Myristoyl-CoA <-> CoA + 3-Oxopalmitoyl-CoA  (cytosol)
   Genes: 1613_._134_._peg_._1382

3. Hexanoyl-CoA:acetyl-CoA C-acyltransferase (rxn03248_c), EC 2.3.1.16
   Acetyl-CoA + Hexanoyl-CoA <-> CoA + 3-Oxooctanoyl-CoA  (cytosol)
   Genes: 1613_._134_._peg_._1382

4. (S)-Hydroxyoctanoyl-CoA:NAD+ oxidoreductase (rxn03246_c), EC 1.1.1.211, 1.1.1.35
   NAD + (S)-Hydroxyoctanoyl-CoA <-> NADH + H+ + 3-Oxooctanoyl-CoA  (cytosol)
   Genes: 1613_._134_._peg_._1373 or 1613_._134_._peg_._1373

5. (S)-3-Hydroxytetradecanoyl-CoA:NAD+ oxidoreductase (rxn06777_c), EC 1.1.1.211, 1.1.1.35
   NAD + (S)-3-Hydroxytetradecanoyl-CoA <-> NADH + H+ + 3-Oxotetradecanoyl-CoA  (cytosol)
   Genes: 1613_._134_._peg_._1373 or 1613_._134_._peg_._1373

6. Lauroyl-CoA:acetyl-CoA C-acyltransferase (rxn06510_c), EC 2.3.1.16
   Acetyl-CoA + Lauroyl-CoA <-> CoA + 3-Oxotetradecanoyl-CoA  (cytosol)
   Genes: 1613_._134_._peg_._1382

7. (S)-Hydroxydecanoyl-CoA:NAD+ oxidoreductase (rxn03244_c), EC 1.1.1.211, 1.1.1.35
   NAD + (S)-Hydroxydecanoyl-CoA <-> NADH + H+ + 3-Oxodecanoyl-CoA  (cytosol)
   Genes: 1613_._134_._peg_._1373 or 1613_._134_._peg_._1373

8. Octanoyl-CoA:acetyl-CoA C-acyltransferase (rxn02680_c), EC 2.3.1.16
   Acetyl-CoA + Octanoyl-CoA <-> CoA + 3-Oxodecanoyl-CoA  (cytosol)
   Genes: 1613_._134_._peg_._1382

9. Decanoyl-CoA:acetyl-CoA C-acyltransferase (rxn03243_c), EC 2.3.1.16
   Acetyl-CoA + Decanoyl-CoA <-> CoA + 3-Oxododecanoyl-CoA  (cytosol)
   Genes: 1613_._134_._peg_._1382

10. (S)-3-Hydroxydodecanoyl-CoA:NAD+ oxidoreductase (rxn03242_c), EC 1.1.1.211, 1.1.1.35
   NAD + (S)-3-Hydroxydodecanoyl-CoA <-> NADH + H+ + 3-Oxododecanoyl-CoA  (cytosol)
   Genes: 1613_._134_._peg_._1373 or 1613_._134_._peg_._1373

11. (3S)-3-Hydroxyacyl-CoA:NAD+ oxidoreductase (rxn06037_c), EC 1.1.1.-, 1.1.1.211, 1.1.1.35
   NAD + (S)-3-Hydroxyacyl-CoA <-> NADH + H+ + 3-Oxoacyl-CoA  (cytosol)
   Genes: 1613_._134_._peg_._1373

12. (S)-Hydroxyhexanoyl-CoA:NAD+ oxidoreductase (rxn03249_c), EC 1.1.1.211, 1.1.1.35
   NAD + (S)-Hydroxyhexanoyl-CoA <-> NADH + H+ + 3-Oxohexanoyl-CoA  (cytosol)
   Genes: 1613_._134_._peg_._1373 or 1613_._134_._peg_._1373

13. butanoyl-CoA:acetyl-CoA C-butanoyltransferase (rxn00874_c), EC 2.3.1.16, 2.3.1.9
   Acetyl-CoA + Butyryl-CoA <-> CoA + 3-Oxohexanoyl-CoA  (cytosol)
   Genes: 1613_._134_._peg_._1382 or 1613_._134_._peg_._1382

14. Palmitoyl-CoA hydrolase (rxn00943_c), EC 3.1.2.2, 3.1.2.22
   H2O + Palmitoyl-CoA <-> CoA + H+ + Palmitate  (cytosol)
   Genes: 1613_._134_._peg_._654

Genes: 1613_._134_._peg_._1373, 1613_._134_._peg_._1382, 1613_._134_._peg_._654